A KEGG organism pathway
Organism: Escherichia coli ATCC 8739 (Prokaryotes > Bacteria > Enterobacteria > Escherichia)
Genes are placed on KEGG's reference pathway by orthology. The organism may not use every step.

Reaction sequence 1:
1. D-Galactose <=> alpha-D-Galactose (R10619, EC 5.1.3.3). Catalysed by aldose 1-epimerase: EcolC_2906, EcolC_4134.
2. alpha-D-Galactose => alpha-D-Galactose 1-phosphate. ATP + alpha-D-Galactose <=> ADP + alpha-D-Galactose 1-phosphate (R01092, EC 2.7.1.6). Catalysed by galactokinase: EcolC_2905.
3. alpha-D-Galactose 1-phosphate + UDP-glucose <=> UDP-alpha-D-galactose + D-Glucose 1-phosphate. UDP-glucose + alpha-D-Galactose 1-phosphate <=> D-Glucose 1-phosphate + UDP-alpha-D-galactose (R00955, EC 2.7.7.12). Catalysed by UDPglucose--hexose-1-phosphate uridylyltransferase: EcolC_2904.
4. UDP-alpha-D-galactose <=> UDP-glucose. UDP-glucose <=> UDP-alpha-D-galactose (R00291, EC 5.1.3.2). Catalysed by UDP-glucose 4-epimerase: EcolC_2903, EcolC_3183.

Reaction sequence 2:
1. D-Galactonate => 2-Dehydro-3-deoxy-D-galactonate. D-Galactonate <=> 2-Dehydro-3-deoxy-D-galactonate + H2O (R03033, EC 4.2.1.6). Catalysed by galactonate dehydratase: EcolC_0011.
2. 2-Dehydro-3-deoxy-D-galactonate => 2-Dehydro-3-deoxy-6-phospho-D-galactonate. ATP + 2-Dehydro-3-deoxy-D-galactonate <=> ADP + 2-Dehydro-3-deoxy-6-phospho-D-galactonate (R03387, EC 2.7.1.58). Catalysed by 2-dehydro-3-deoxygalactonokinase: EcolC_0009.
3. 2-Dehydro-3-deoxy-6-phospho-D-galactonate => D-Glyceraldehyde 3-phosphate. 2-Dehydro-3-deoxy-6-phospho-D-galactonate <=> Pyruvate + D-Glyceraldehyde 3-phosphate (R01064, EC 4.1.2.21). Catalysed by 2-dehydro-3-deoxyphosphogalactonate aldolase: EcolC_0010.
4. D-Glyceraldehyde 3-phosphate => 3-Phospho-D-glyceroyl phosphate. D-Glyceraldehyde 3-phosphate + Orthophosphate + NAD+ <=> 3-Phospho-D-glyceroyl phosphate + NADH + H+ (R01061, EC 1.2.1.12). Catalysed by glyceraldehyde 3-phosphate dehydrogenase (phosphorylating): EcolC_1853, EcolC_2242.
5. 3-Phospho-D-glyceroyl phosphate => 3-Phospho-D-glycerate. ATP + 3-Phospho-D-glycerate <=> ADP + 3-Phospho-D-glyceroyl phosphate (R01512, EC 2.7.2.3). Catalysed by phosphoglycerate kinase: EcolC_0784.

Further reactions:
- D-Tagatose 6-phosphate <=> D-Tagatose 1,6-bisphosphate. D-Tagatose 6-phosphate + ATP <=> D-Tagatose 1,6-bisphosphate + ADP (R03236, EC 2.7.1.11). Catalysed by 6-phosphofructokinase 1: EcolC_4102; 6-phosphofructokinase 2: EcolC_1909.
- D-Tagatose 1,6-bisphosphate <=> Glycerone phosphate + D-Glyceraldehyde 3-phosphate (R01069, EC 4.1.2.40). Catalysed by tagatose 1,6-diphosphate aldolase GatY/KbaY: EcolC_0561, EcolC_1551; D-tagatose-1,6-bisphosphate aldolase subunit GatZ/KbaZ: EcolC_0568, EcolC_1552.
- D-Tagatose 6-phosphate <=> D-Tagatose 1,6-bisphosphate. CTP + D-Tagatose 6-phosphate <=> CDP + D-Tagatose 1,6-bisphosphate (R03237, EC 2.7.1.11). Catalysed by 6-phosphofructokinase 1: EcolC_4102; 6-phosphofructokinase 2: EcolC_1909.
- D-Tagatose 6-phosphate <=> D-Tagatose 1,6-bisphosphate. UTP + D-Tagatose 6-phosphate <=> UDP + D-Tagatose 1,6-bisphosphate (R03238, EC 2.7.1.11). Catalysed by 6-phosphofructokinase 1: EcolC_4102; 6-phosphofructokinase 2: EcolC_1909.
- D-Tagatose 6-phosphate <=> D-Tagatose 1,6-bisphosphate. ITP + D-Tagatose 6-phosphate <=> IDP + D-Tagatose 1,6-bisphosphate (R03239, EC 2.7.1.11). Catalysed by 6-phosphofructokinase 1: EcolC_4102; 6-phosphofructokinase 2: EcolC_1909.
- Galactitol => Galactitol 1-phosphate. Galactitol + Protein N(pi)-phospho-L-histidine <=> Galactitol 1-phosphate + Protein histidine (R05570, EC 2.7.1.200). Catalysed by galactitol PTS system EIIA component: EcolC_1553, EcolC_1640, EcolC_1645; galactitol PTS system EIIB component: EcolC_1554, EcolC_1646; galactitol PTS system EIIC component: EcolC_1555, EcolC_1642, EcolC_1647.
- Galactitol 1-phosphate => D-Tagatose 6-phosphate. Galactitol 1-phosphate + NAD+ <=> D-Tagatose 6-phosphate + NADH + H+ (R05571, EC 1.1.1.251). Catalysed by galactitol-1-phosphate 5-dehydrogenase: EcolC_1556.
- D-Galactose <=> D-Tagatose (R13545, EC 5.3.1.4). Catalysed by L-arabinose isomerase: EcolC_3595.
- Lactose => alpha-D-Glucose + D-Galactose. Lactose + H2O <=> alpha-D-Glucose + D-Galactose (R01678, EC 3.2.1.23). Catalysed by beta-galactosidase: EcolC_3281; evolved beta-galactosidase subunit alpha: EcolC_0624; evolved beta-galactosidase subunit beta: EcolC_0623.
- alpha-D-Glucose <=> alpha-D-Glucose 6-phosphate. ATP + alpha-D-Glucose <=> ADP + alpha-D-Glucose 6-phosphate (R01786, EC 2.7.1.2). Catalysed by glucokinase: EcolC_1281.
- Galactan => D-Galactose. Galactan + H2O <=> D-Galactose + Galactan (R01105, EC 3.2.1.23). Catalysed by beta-galactosidase: EcolC_3281.
- alpha-D-Galactosyl-(1->3)-1D-myo-inositol <=> D-Galactose + myo-Inositol. alpha-D-Galactosyl-(1->3)-1D-myo-inositol + H2O <=> myo-Inositol + D-Galactose (R01194, EC 3.2.1.22). Catalysed by alpha-galactosidase: EcolC_3908.
- Raffinose => Sucrose. Raffinose + H2O <=> D-Galactose + Sucrose (R01103, EC 3.2.1.22). Catalysed by alpha-galactosidase: EcolC_3908.
- Sucrose => D-Glucose + D-Fructose. Sucrose + H2O <=> D-Fructose + D-Glucose (R00801, EC 3.2.1.20). Catalysed by alpha-glucosidase: EcolC_3230.
- Melibiose => D-Galactose + D-Glucose. Melibiose + H2O <=> D-Galactose + D-Glucose (R01101, EC 3.2.1.22). Catalysed by alpha-galactosidase: EcolC_3908.
- Stachyose => D-Galactose + Raffinose. Stachyose + H2O <=> Raffinose + D-Galactose (R03634, EC 3.2.1.22). Catalysed by alpha-galactosidase: EcolC_3908.
- D-Gal alpha 1->6D-Gal alpha 1->6D-Glucose => Melibiose + D-Galactose. D-Gal alpha 1->6D-Gal alpha 1->6D-Glucose + H2O <=> D-Galactose + Melibiose (R05549, EC 3.2.1.22). Catalysed by alpha-galactosidase: EcolC_3908.
- D-Glucose 1-phosphate <=> UDP-glucose. UTP + D-Glucose 1-phosphate <=> Diphosphate + UDP-glucose (R00289, EC 2.7.7.9). Catalysed by UTP--glucose-1-phosphate uridylyltransferase: EcolC_1600, EcolC_2391.
- D-Glucose 1-phosphate <=> alpha-D-Glucose 6-phosphate (R00959, EC 5.4.2.2). Catalysed by phosphoglucomutase: EcolC_2968.
- 3-beta-D-Galactosyl-sn-glycerol <=> Glycerol + D-Galactose. 3-beta-D-Galactosyl-sn-glycerol + H2O <=> D-Galactose + Glycerol (R01104, EC 3.2.1.22). Catalysed by alpha-galactosidase: EcolC_3908.
- Epimelibiose <=> D-Mannose + D-Galactose. Epimelibiose + H2O <=> D-Mannose + D-Galactose (R01329, EC 3.2.1.22). Catalysed by alpha-galactosidase: EcolC_3908.
- Melibiitol <=> D-Sorbitol + D-Galactose. Melibiitol + H2O <=> D-Sorbitol + D-Galactose (R02926, EC 3.2.1.22). Catalysed by alpha-galactosidase: EcolC_3908.
- N-Acetyl-D-galactosamine => N-Acetyl-D-galactosamine 6-phosphate. N-Acetyl-D-galactosamine + Protein N(pi)-phospho-L-histidine <=> N-Acetyl-D-galactosamine 6-phosphate + Protein histidine (R08366, EC 2.7.1.-). Catalysed by N-acetylgalactosamine PTS system EIIA component: EcolC_0564; N-acetylgalactosamine PTS system EIIB component: EcolC_0567; N-acetylgalactosamine PTS system EIIC component: EcolC_0566; N-acetylgalactosamine PTS system EIID component: EcolC_0565.
- N-Acetyl-D-galactosamine 6-phosphate => D-Galactosamine 6-phosphate. N-Acetyl-D-galactosamine 6-phosphate + H2O <=> D-Galactosamine 6-phosphate + Acetate (R05168, EC 3.5.1.-). Catalysed by N-acetylgalactosamine-6-phosphate deacetylase: EcolC_0563.
- D-Galactosamine 6-phosphate => D-Tagatose 6-phosphate. D-Galactosamine 6-phosphate + H2O <=> D-Tagatose 6-phosphate + Ammonia (R08365, EC 3.5.99.-). Catalysed by D-galactosamine 6-phosphate deaminase/isomerase: EcolC_0562.
- D-Galactosamine => D-Galactosamine 6-phosphate. D-Galactosamine + Protein N(pi)-phospho-L-histidine <=> D-Galactosamine 6-phosphate + Protein histidine (R08367, EC 2.7.1.-). Catalysed by N-acetylgalactosamine PTS system EIIA component: EcolC_0564; galactosamine PTS system EIIB component: EcolC_0560; galactosamine PTS system EIIC component: EcolC_0559; galactosamine PTS system EIID component: EcolC_0558.

Compounds on the reference map, across all species:
UDP-glucose; D-Glucose; UDP-alpha-D-galactose; D-Fructose 6-phosphate; Sucrose; D-Fructose; D-Glucose 1-phosphate; Glycerone phosphate; Glycerol; D-Glyceraldehyde 3-phosphate; D-Galactose; myo-Inositol; D-Mannose; Lactose; alpha-D-Glucose; alpha-D-Galactose 1-phosphate; Raffinose; D-Glyceraldehyde; alpha-D-Glucose 6-phosphate; D-Sorbitol; D-Tagatose; D-Galactonate; alpha-D-Galactose; D-Tagatose 6-phosphate; D-Galactose 6-phosphate; N-Acetyl-D-galactosamine; 2-Dehydro-3-deoxy-D-galactonate; alpha-D-Galactosyl-(1->3)-1D-myo-inositol; 2-Dehydro-3-deoxy-6-phospho-D-galactonate; Stachyose; Galactitol; D-Galactosamine; D-Galactono-1,5-lactone; D-Galactono-1,4-lactone; UDP-alpha-D-galactofuranose; D-Tagatose 1,6-bisphosphate; Lactose 6'-phosphate; Melibiitol; Epimelibiose; 3-beta-D-Galactosyl-sn-glycerol; Melibiose; D-Gal alpha 1->6D-Gal alpha 1->6D-Glucose; Galactan; Galactitol 1-phosphate; N-Acetyl-D-galactosamine 6-phosphate; D-Galactosamine 6-phosphate

Name of this pathway: Galactose metabolism - Escherichia coli ATCC 8739
KEGG pathway ecl00052
Class: Metabolism > Carbohydrate metabolism

Modules complete in this genome:
- Galactonate degradation, De Ley-Doudoroff pathway, galactonate => glycerate-3P (M00552)
- Galactose degradation, Leloir pathway, galactose => alpha-D-glucose-1P (M00632)
- UDP-Gal biosynthesis, Gal => UDP-Gal (M00554)

Related pathways:
- Glycolysis / Gluconeogenesis; Pentose phosphate pathway; Pentose and glucuronate interconversions; Fructose and mannose metabolism; Amino sugar and nucleotide sugar metabolism
